One subsystem of GCA_010669225.1 (dienerlab/2026_strain_course), a genome-scale metabolic model of an organism or community that the file does not name: 6 reactions and 2 genes.

- NAD + Isocitrate => CO2 + NADH + 2-Oxoglutarate in the cytosol. Isocitrate:NAD+ oxidoreductase (decarboxylating) (EC 1.1.1.87, 1.1.1.286), encoded by CP048627_1_127 or CP048627_1_2249.
- NAD + Homoisocitrate => CO2 + NADH + 2-Oxoadipate in the cytosol. (1R,2S)-1-hydroxybutane-1,2,4-tricarboxylate:NAD+ oxidoreductase (decarboxylating) (EC 1.1.1.87, 1.1.1.286), encoded by CP048627_1_127 or CP048627_1_2249.
- NAD + Homoisocitrate <=> H+ + NADH + Oxaloglutarate in the cytosol. (1R,2S)-1-hydroxybutane-1,2,4-tricarboxylate:NAD+ oxidoreductase (decarboxylating) (EC 1.1.1.87, 1.1.1.286), encoded by CP048627_1_127 or CP048627_1_2249.
- H+ + Oxaloglutarate => CO2 + 2-Oxoadipate in the cytosol. (1R,2S)-1-hydroxybutane-1,2,4-tricarboxylate:NAD+ oxidoreductase (decarboxylating) (EC 1.1.1.87, 1.1.1.286), encoded by CP048627_1_127 or CP048627_1_2249.
- NAD + D-threo-Isocitric acid => CO2 + NADH + 2-Oxoglutarate in the cytosol. Isocitrate:NAD+ oxidoreductase (decarboxylating) (EC 1.1.1.87, 1.1.1.286), encoded by CP048627_1_127 or CP048627_1_2249.
- NAD + D-erythro-Isocitric acid => CO2 + NADH + 2-Oxoglutarate in the cytosol. Isocitrate:NAD+ oxidoreductase (decarboxylating) (EC 1.1.1.87, 1.1.1.286), encoded by CP048627_1_127 or CP048627_1_2249.

Subsystem: coenzyme B biosynthesis